MetaCyc:L-arginine biosynthesis II (acetyl cycle) in an organism or community that the file does not name
Subsystem of Model Exported from COBRA Toolbox (emilpaulitz/PCM), a genome-scale metabolic model of an organism or community that the file does not name. It holds 9 reactions and 13 genes.

reaction | equation | compartment | EC | gene rule | PMID
R01086: 2-(Nomega-L-arginino)succinate arginine-lyase (fumarate-forming) | N-(L-Arginino)succinate ⇌ L-Arginine + 2 H+, proton + Fumarate | chloroplast | 4.3.2.1 | - | -
R02282: N2-Acetyl-L-ornithine:L-glutamate N-acetyltransferase | Glutamate + H+, proton + N-Acetylornithine → L-Ornithine + N-Acetyl-L-glutamate | chloroplast | 2.3.1.35 | - | -
R01398: Carbamoyl-phosphate:L-ornithine carbamoyltransferase | L-Ornithine + Carbamoyl phosphate ⇌ Orthophosphate + L-Citrulline | chloroplast | 2.1.3.3 | - | -
R01954: L-Citrulline:L-aspartate ligase (AMP-forming) | Adenosine 5-triphosphate + Aspartate + L-Citrulline → Diphosphate, Pyrophosphate + Adenosine 5-monophosphate + N-(L-Arginino)succinate | chloroplast | 6.3.4.5 | lcl_JABCRI010000004.1_prot_KAF8408398.1_1611 or lcl_JABCRI010000010.1_prot_KAF8399919.1_1288 | -
R02649: ATP:N-acetyl-L-glutamate 5-phosphotransferase | Adenosine 5-triphosphate + H+, proton + N-Acetyl-L-glutamate ⇌ Adenosine 5-diphosphate + N-Acetyl-L-glutamate 5-phosphate | chloroplast | 2.7.2.8 | HHK36_000397 | -
R03443: N-acetyl-L-glutamate-5-semialdehyde:NADP+ 5-oxidoreductase (phosphrylating) | Nicotinamide adenine dinucleotide phosphate + Orthophosphate + H+, proton + N-Acetyl-L-glutamate 5-semialdehyde ⇌ Nicotinamide adenine dinucleotide phosphate - reduced + N-Acetyl-L-glutamate 5-phosphate | chloroplast | 1.2.1.38 | lcl_JABCRI010000002.1_prot_KAF8409986.1_157 | -
R02283: N2-Acetyl-L-ornithine:2-oxoglutarate aminotransferase | alpha-Ketoglutarate, 2-Oxoglutarate + H+, proton + N-Acetylornithine ⇌ Glutamate + N-Acetyl-L-glutamate 5-semialdehyde | chloroplast | 2.6.1.11 | HHK36_021183 | -
GlnS_h: Gln synthetase | Adenosine 5-triphosphate + Ammonia + Glutamate → Adenosine 5-diphosphate + Orthophosphate + Glutamine + H+, proton | chloroplast | 6.3.1.2 | lcl_JABCRI010000004.1_prot_KAF8407592.1_805 or lcl_JABCRI010000008.1_prot_KAF8401616.1_434 or lcl_JABCRI010000010.1_prot_KAF8398938.1_307 or lcl_JABCRI010000018.1_prot_KAF8389954.1_428 or lcl_JABCRI010000023.1_prot_KAF8378589.1_605 | -
CBPS_h: CBP synthase | H2O, water + 2 Adenosine 5-triphosphate + Glutamine + Bicarbonate → 2 Adenosine 5-diphosphate + Orthophosphate + Glutamate + 2 H+, proton + Carbamoyl phosphate | chloroplast | 6.3.5.5 | (lcl_JABCRI010000011.1_prot_KAF8397638.1_561 or lcl_JABCRI010000012.1_prot_KAF8396634.1_682) and lcl_JABCRI010000024.1_prot_KAF8377167.1_261 | -